Pathway: Microbial metabolism in diverse environments - Asparagus officinalis (garden asparagus) (part 2 of 2)
KEGG pathway aof01120
Organism: Asparagus officinalis (garden asparagus) (Eukaryotes > Plants > Monocots > Asparagus family)
Projected from a reference pathway through KEGG orthologs, so not all of it need apply to this organism.
Only part of this genome's gene assignments is listed here.

## Further reactions
- 2-Oxoglutarate <=> Succinyl-CoA. 2-Oxoglutarate + CoA + NAD+ <=> Succinyl-CoA + CO2 + NADH + H+ (R08549, EC 1.2.1.105). Catalysed by 2-oxoglutarate dehydrogenase E1 component: 109830182, 109843241; dihydrolipoyl dehydrogenase: 109822343, 109831458, 109848592; 2-oxoglutarate dehydrogenase E2 component (dihydrolipoamide succinyltransferase): 109825699, 109830642, 109837346.
- L-Glutamate <=> 4-Aminobutanoate. L-Glutamate <=> 4-Aminobutanoate + CO2 (R00261, EC 4.1.1.15). Catalysed by glutamate decarboxylase: 109820004, 109833558, 109845243.
- 4-Aminobutanoate <=> Succinate semialdehyde. 4-Aminobutanoate + Pyruvate <=> Succinate semialdehyde + L-Alanine (R10178, EC 2.6.1.96). Catalysed by 4-aminobutyrate---pyruvate transaminase: 109845251.
- L-Glutamate <=> L-Glutamyl-tRNA(Glu). tRNA(Glu) + L-Glutamate + ATP <=> L-Glutamyl-tRNA(Glu) + Diphosphate + AMP (R05578, EC 6.1.1.17). Catalysed by glutamyl-tRNA synthetase: 109831913, 109843595, 109851430.
- L-Glutamyl-tRNA(Glu) <=> (S)-4-Amino-5-oxopentanoate. L-Glutamyl-tRNA(Glu) + NADPH + H+ <=> (S)-4-Amino-5-oxopentanoate + tRNA(Glu) + NADP+ (R04109, EC 1.2.1.70). Catalysed by glutamyl-tRNA reductase: 109838379.
- (S)-4-Amino-5-oxopentanoate <=> 5-Aminolevulinate. 5-Aminolevulinate <=> (S)-4-Amino-5-oxopentanoate (R02272, EC 5.4.3.8). Catalysed by glutamate-1-semialdehyde 2,1-aminomutase: 109826419, 109837336.
- 5-Aminolevulinate <=> Porphobilinogen. 2 5-Aminolevulinate <=> Porphobilinogen + 2 H2O (R00036, EC 4.2.1.24). Catalysed by porphobilinogen synthase: 109830409, 109832777, 109840256.
- Porphobilinogen <=> Hydroxymethylbilane. 4 Porphobilinogen + H2O <=> Hydroxymethylbilane + 4 Ammonia (R00084, EC 2.5.1.61). Catalysed by hydroxymethylbilane synthase: 109822088, 109844576.
- Uroporphyrinogen III <=> Precorrin 2. 2 S-Adenosyl-L-methionine + Uroporphyrinogen III <=> 2 S-Adenosyl-L-homocysteine + Precorrin 2 (R03194, EC 2.1.1.107). Catalysed by uroporphyrin-III C-methyltransferase: 109841356.
- Isocitrate <=> Glyoxylate. Isocitrate <=> Succinate + Glyoxylate (R00479, EC 4.1.3.1). Catalysed by isocitrate/methylisocitrate lyase: 109833328.
- Isocitrate <=> 2-Oxoglutarate. Isocitrate + NAD+ <=> 2-Oxoglutarate + CO2 + NADH + H+ (R00709, EC 1.1.1.41). Catalysed by isocitrate dehydrogenase (NAD+): 109823973, 109824330, 109830306, 109831304.
- 3-Phospho-D-glycerate <=> 3-Phosphonooxypyruvate. 3-Phospho-D-glycerate + NAD+ <=> 3-Phosphonooxypyruvate + NADH + H+ (R01513, EC 1.1.1.95). Catalysed by D-3-phosphoglycerate dehydrogenase / 2-oxoglutarate reductase: 109841111, 109842614.
- D-Glyceraldehyde 3-phosphate <=> 3-Phospho-D-glycerate. D-Glyceraldehyde 3-phosphate + NADP+ + H2O <=> 3-Phospho-D-glycerate + NADPH + H+ (R01058, EC 1.2.1.9). Catalysed by glyceraldehyde-3-phosphate dehydrogenase (NADP+): 109851456.
- D-Fructose 6-phosphate <=> D-Fructose 1,6-bisphosphate. Diphosphate + D-Fructose 6-phosphate <=> Orthophosphate + D-Fructose 1,6-bisphosphate (R00764, EC 2.7.1.90). Catalysed by diphosphate-dependent phosphofructokinase: 109820911, 109835569, 109840989, 109843679, 109846202.
- D-Ribose 5-phosphate <=> 5-Phospho-alpha-D-ribose 1-diphosphate. ATP + D-Ribose 5-phosphate <=> AMP + 5-Phospho-alpha-D-ribose 1-diphosphate (R01049, EC 2.7.6.1). Catalysed by ribose-phosphate pyrophosphokinase: 109820111, 109837464.
- L-Pipecolate <=> (S)-2,3,4,5-Tetrahydropyridine-2-carboxylate. L-Pipecolate + Oxygen <=> (S)-2,3,4,5-Tetrahydropyridine-2-carboxylate + Hydrogen peroxide (R02204, EC 1.5.3.7). Catalysed by sarcosine oxidase / L-pipecolate oxidase: 109840378, 109840383.
- L-2-Aminoadipate 6-semialdehyde <=> L-2-Aminoadipate. L-2-Aminoadipate 6-semialdehyde + NAD+ + H2O <=> L-2-Aminoadipate + NADH + H+ (R03102, EC 1.2.1.31). Catalysed by aldehyde dehydrogenase family 7 member A1: 109845011.
- L-2-Aminoadipate 6-semialdehyde <=> L-2-Aminoadipate. L-2-Aminoadipate 6-semialdehyde + NADP+ + H2O <=> L-2-Aminoadipate + NADPH + H+ (R03103, EC 1.2.1.31). Catalysed by aldehyde dehydrogenase family 7 member A1: 109845011.
- L-Serine <=> O-Acetyl-L-serine. L-Serine + Acetyl-CoA <=> O-Acetyl-L-serine + CoA (R00586, EC 2.3.1.30). Catalysed by serine O-acetyltransferase: 109825924, 109847118, 109848398.
- Hydrogen sulfide + O-Acetyl-L-serine <=> Acetate + L-Cysteine. O-Acetyl-L-serine + Hydrogen sulfide <=> L-Cysteine + Acetate (R00897, EC 2.5.1.47). Catalysed by cysteine synthase: 109820097, 109821328, 109830211, 109835787, 109836265, 109844333, 109844954, 109846428; L-3-cyanoalanine synthase/ cysteine synthase: 109837549.
- L-Serine <=> 5,10-Methylenetetrahydromethanopterin. L-Serine + 5,6,7,8-Tetrahydromethanopterin <=> 5,10-Methylenetetrahydromethanopterin + Glycine + H2O (R09099, EC 2.1.2.1). Catalysed by glycine hydroxymethyltransferase: 109819602, 109823616, 109823664, 109826783, 109830315, 109831518, 109844339.
- 2-Phospho-D-glycerate <=> 3-Phospho-D-glycerate (R01518, EC 5.4.2.11, 5.4.2.12). Catalysed by 2,3-bisphosphoglycerate-dependent phosphoglycerate mutase: 109828710, 109832677, 109833937; 2,3-bisphosphoglycerate-independent phosphoglycerate mutase: 109819613, 109831575, 109849847; 2,3-bisphosphoglycerate-dependent phosphoglycerate mutase: 109832858.
- alpha-D-Glucose 6-phosphate <=> beta-D-Fructose 6-phosphate (R02740, EC 5.3.1.9). Catalysed by glucose-6-phosphate isomerase: 109832829, 109833119.
- Homogentisate <=> 4-Maleylacetoacetate. Homogentisate + Oxygen <=> 4-Maleylacetoacetate (R02519, EC 1.13.11.5). Catalysed by homogentisate 1,2-dioxygenase: 109844877.
- 4-Maleylacetoacetate <=> 4-Fumarylacetoacetate (R03181, EC 5.2.1.2). Catalysed by maleylacetoacetate isomerase: 109823145, 109823695, 109830188.
- 3-Fumarylpyruvate <=> Fumarate + Pyruvate. 3-Fumarylpyruvate + H2O <=> Fumarate + Pyruvate (R01085, EC 3.7.1.5). Catalysed by acylpyruvate hydrolase: 109841790.
- Formate <=> CO2. Formate + NAD+ <=> H+ + CO2 + NADH (R00519, EC 1.17.1.9). Catalysed by formate dehydrogenase: 109828997.
- S-(Hydroxymethyl)glutathione <=> S-Formylglutathione. S-(Hydroxymethyl)glutathione + NAD+ <=> S-Formylglutathione + NADH + H+ (R06983, EC 1.1.1.284). Catalysed by S-(hydroxymethyl)glutathione dehydrogenase / alcohol dehydrogenase: 109833970, 109848448.
- S-Formylglutathione <=> Formate. S-Formylglutathione + H2O <=> Formate + Glutathione (R00527, EC 3.1.2.12). Catalysed by S-formylglutathione hydrolase: 109843716, 109848933.
- D-Gluconic acid <=> 6-Phospho-D-gluconate. ATP + D-Gluconic acid <=> ADP + 6-Phospho-D-gluconate (R01737, EC 2.7.1.12). Catalysed by gluconokinase: 109819907.
- L-Aspartate 4-semialdehyde <=> (2S,4S)-4-Hydroxy-2,3,4,5-tetrahydrodipicolinate. L-Aspartate 4-semialdehyde + Pyruvate <=> (2S,4S)-4-Hydroxy-2,3,4,5-tetrahydrodipicolinate + H2O (R10147, EC 4.3.3.7). Catalysed by 4-hydroxy-tetrahydrodipicolinate synthase: 109822009, 109826098, 109837941.
- Xanthine <=> Urate. Xanthine + NAD+ + H2O <=> Urate + NADH + H+ (R02103, EC 1.17.1.4). Catalysed by xanthine dehydrogenase/oxidase: 109822654, 109834378.
- Urate <=> 5-Hydroxyisourate. Urate + Oxygen + H2O <=> 5-Hydroxyisourate + Hydrogen peroxide (R02106, EC 1.7.3.3). Catalysed by urate oxidase: 109836810.
- Ammonia <=> L-Glutamine. ATP + L-Glutamate + Ammonia <=> ADP + Orthophosphate + L-Glutamine (R00253, EC 6.3.1.2). Catalysed by glutamine synthetase: 109820495, 109844495, 109849342, 109851277.
- (S)-Ureidoglycolate <=> Ammonia + CO2. (S)-Ureidoglycolate + H2O <=> Glyoxylate + 2 Ammonia + CO2 (R00469, EC 3.5.1.116). Catalysed by ureidoglycolate amidohydrolase: 109848756.
- Allantoate <=> (S)-Ureidoglycine. Allantoate + H2O <=> (S)-Ureidoglycine + Ammonia + CO2 (R02423, EC 3.5.3.9). Catalysed by allantoate deiminase: 109834422.
- (S)-Ureidoglycine <=> (S)-Ureidoglycolate. (S)-Ureidoglycine + H2O <=> (S)-Ureidoglycolate + Ammonia (R05554, EC 3.5.3.26). Catalysed by (S)-ureidoglycine aminohydrolase: 109838862.
- 1,3,7-Trimethyluric acid <=> 3,6,8-Trimethylallantoin. 1,3,7-Trimethyluric acid + Oxygen + 2 H2O <=> 3,6,8-Trimethylallantoin + CO2 + Hydrogen peroxide (R07981, EC 1.7.3.3). Catalysed by urate oxidase: 109836810.
- Acrylic acid <=> Acrylamide. Acrylic acid + Ammonia <=> Acrylamide + H2O (R05551, EC 3.5.1.4). Catalysed by amidase: 109826950, 109849382.
- Sulfate <=> Adenylyl sulfate. ADP + Sulfate <=> Orthophosphate + Adenylyl sulfate (R00530, EC 2.7.7.5). Catalysed by sulfate adenylyltransferase (ADP) / adenylylsulfatase: 109839635.
- 3'-Phosphoadenylyl sulfate <=> Adenylyl sulfate. 3'-Phosphoadenylyl sulfate + H2O <=> Adenylyl sulfate + Orthophosphate (R00508, EC 3.1.3.7). Catalysed by 3'(2'), 5'-bisphosphate nucleotidase: 109820477, 109850347; 3'(2'), 5'-bisphosphate nucleotidase / inositol polyphosphate 1-phosphatase: 109824316.
- Sulfite <=> Sulfate. Sulfite + Oxygen + H2O <=> Sulfate + Hydrogen peroxide (R00533, EC 1.8.3.1). Catalysed by sulfite oxidase: 109837291.
- Sulfite <=> Adenylyl sulfate. AMP + Sulfite + Glutathione disulfide <=> Adenylyl sulfate + 2 Glutathione (R05717, EC 1.8.4.9). Catalysed by adenylyl-sulfate reductase (glutathione): 109833481, 109849392.
- S-Sulfanylglutathione <=> Sulfite. S-Sulfanylglutathione + Oxygen + H2O <=> Glutathione + Sulfite (R08678, EC 1.13.11.18). Catalysed by sulfur dioxygenase: 109832788, 109840794.
- Methanethiol <=> Hydrogen sulfide. Methanethiol + Oxygen + H2O <=> Hydrogen sulfide + Formaldehyde + Hydrogen peroxide (R01851, EC 1.8.3.4). Catalysed by methanethiol oxidase: 109824947, 109837669.
- Thiosulfate <=> Sulfite. Thiosulfate + Cyanide ion <=> Sulfite + Thiocyanate (R01931, EC 2.8.1.1). Catalysed by thiosulfate/3-mercaptopyruvate sulfurtransferase: 109833087.
- D-Glucose 1-phosphate <=> UDP-glucose. UTP + D-Glucose 1-phosphate <=> Diphosphate + UDP-glucose (R00289, EC 2.7.7.64, 2.7.7.9). Catalysed by UTP--glucose-1-phosphate uridylyltransferase: 109848462, 109850392; UDP-sugar pyrophosphorylase: 109850719.
- UDP-glucose <=> UDP-glucuronate. UDP-glucose + H2O + 2 NAD+ <=> UDP-glucuronate + 2 NADH + 2 H+ (R00286, EC 1.1.1.22). Catalysed by UDPglucose 6-dehydrogenase: 109848848, 109849710.
- O-Phospho-L-serine <=> L-Serine. O-Phospho-L-serine + H2O <=> L-Serine + Orthophosphate (R00582, EC 3.1.3.3). Catalysed by phosphoserine phosphatase: 109825558, 109834086.
- Ethanol <=> Acetaldehyde. Ethanol + NADP+ <=> Acetaldehyde + NADPH + H+ (R00746, EC 1.1.1.2). Catalysed by alcohol dehydrogenase (NADP+): 109822145, 109822147, 109824216, 109829365, 109830030, 109836616, 109838218, 109839990, 109842773, 109843500.
- Ethanol <=> Acetaldehyde. Ethanol + NAD+ <=> Acetaldehyde + NADH + H+ (R00754, EC 1.1.1.1). Catalysed by alcohol dehydrogenase: 109838421, 109849168; S-(hydroxymethyl)glutathione dehydrogenase / alcohol dehydrogenase: 109833970, 109848448; alcohol dehydrogenase class-P: 109838421, 109849168, 109823954, 109830273.
- D-Fructose 1-phosphate <=> Glycerone phosphate. D-Fructose 1-phosphate <=> Glycerone phosphate + D-Glyceraldehyde (R02568, EC 4.1.2.13). Catalysed by fructose-bisphosphate aldolase, class I: 109823730, 109825024, 109829034, 109830359, 109836704, 109844572, 109844929.
- alpha-D-Glucose <=> beta-D-Glucose (R01602, EC 5.1.3.3). Catalysed by aldose 1-epimerase: 109836576, 109849362, 109849834, 109851560.
- beta-D-Glucose <=> beta-D-Glucose 6-phosphate. ATP + beta-D-Glucose <=> ADP + beta-D-Glucose 6-phosphate (R01600, EC 2.7.1.1). Catalysed by hexokinase: 109827958, 109828255, 109833147, 109836738, 109840627, 109843425, 109847080, 109848950.
- alpha-D-Glucose <=> alpha-D-Glucose 6-phosphate. ATP + alpha-D-Glucose <=> ADP + alpha-D-Glucose 6-phosphate (R01786, EC 2.7.1.1). Catalysed by hexokinase: 109827958, 109828255, 109833147, 109836738, 109840627, 109843425, 109847080, 109848950.
- D-Glucose 1-phosphate <=> alpha-D-Glucose 6-phosphate (R00959, EC 5.4.2.2). Catalysed by phosphoglucomutase: 109837757, 109844363, 109851440.
- D-Glucuronate <=> D-Glucuronate 1-phosphate. ATP + D-Glucuronate <=> ADP + D-Glucuronate 1-phosphate (R01476, EC 2.7.1.43). Catalysed by glucuronokinase: 109849996.
- D-Glucuronate 1-phosphate <=> UDP-glucuronate. UTP + D-Glucuronate 1-phosphate <=> Diphosphate + UDP-glucuronate (R01381, EC 2.7.7.64). Catalysed by UDP-sugar pyrophosphorylase: 109850719.
- Pyridoxine <=> Pyridoxal. Pyridoxine + NADP+ <=> Pyridoxal + NADPH + H+ (R01708, EC 1.1.1.65). Catalysed by pyridoxine 4-dehydrogenase: 109837760.
- Pyridoxamine <=> Pyridoxal. Pyridoxamine + H2O + Oxygen <=> Pyridoxal + Ammonia + Hydrogen peroxide (R01710, EC 1.4.3.5). Catalysed by pyridoxamine 5'-phosphate oxidase: 109825740; pyridoxal 5'-phosphate synthase / NAD(P)H-hydrate epimerase: 109833996.
- Pyridoxine <=> Pyridoxal. Pyridoxine + Oxygen <=> Pyridoxal + Hydrogen peroxide (R01711, EC 1.4.3.5). Catalysed by pyridoxamine 5'-phosphate oxidase: 109825740; pyridoxal 5'-phosphate synthase / NAD(P)H-hydrate epimerase: 109833996.
- L-Homoserine <=> O-Phospho-L-homoserine. ATP + L-Homoserine <=> ADP + O-Phospho-L-homoserine (R01771, EC 2.7.1.39). Catalysed by homoserine kinase: 109820819.
- O-Phospho-L-homoserine <=> L-Threonine. O-Phospho-L-homoserine + H2O <=> L-Threonine + Orthophosphate (R01466, EC 4.2.3.1). Catalysed by threonine synthase: 109830638, 109840993.
- L-Threonine <=> Glycine. L-Threonine <=> Glycine + Acetaldehyde (R00751, EC 4.1.2.48). Catalysed by threonine aldolase: 109836358.
- L-Homoserine <=> L-Aspartate 4-semialdehyde. L-Homoserine + NAD+ <=> L-Aspartate 4-semialdehyde + NADH + H+ (R01773, EC 1.1.1.3). Catalysed by homoserine dehydrogenase: 109830672; bifunctional aspartokinase / homoserine dehydrogenase 1: 109842972, 109850085.
- L-Homoserine <=> L-Aspartate 4-semialdehyde. L-Homoserine + NADP+ <=> L-Aspartate 4-semialdehyde + NADPH + H+ (R01775, EC 1.1.1.3). Catalysed by homoserine dehydrogenase: 109830672; bifunctional aspartokinase / homoserine dehydrogenase 1: 109842972, 109850085.
- Pectin <=> Pectate. Pectin + n H2O <=> n Methanol + Pectate (R02362, EC 3.1.1.11). Catalysed by pectinesterase: 109819574, 109820428, 109824529, 109831426, 109832183, 109832184, 109832353, 109834757, 109834880, 109838995, 109843873, 109844667, 109844710, 109845089, 109845650, 109845655, 109845659, 109845660, 109845661, 109847074, 109847085, 109847114, 109850002, 109850799, 109851509.
- Pectate <=> Digalacturonate. Pectate + H2O <=> Digalacturonate + Pectate (R02360, EC 3.2.1.15). Catalysed by polygalacturonase: 109820489, 109820962, 109822502, 109823192, 109823193, 109823194, 109823212, 109823369, 109824568, 109825396, 109825696, 109832201, 109835558, 109835975, 109838029, 109838078, 109838735, 109841828, 109849306.
- Digalacturonate <=> D-Galacturonate. Digalacturonate + H2O <=> 2 D-Galacturonate (R07413, EC 3.2.1.67). Catalysed by galacturan 1,4-alpha-galacturonidase: 109824168, 109828673, 109829438, 109829626, 109831490, 109838056, 109840935, 109842482, 109843205, 109850059.
- Pectate <=> 4-(4-Deoxy-alpha-D-gluc-4-enuronosyl)-D-galacturonate. Pectate <=> 4-(4-Deoxy-alpha-D-gluc-4-enuronosyl)-D-galacturonate + Pectate (R02361, EC 4.2.2.2). Catalysed by pectate lyase: 109827614, 109829659, 109830090, 109836501, 109839149, 109841926, 109843275, 109844841, 109847365, 109849372, 109850223.
- (S)-Lactate <=> Pyruvate. (S)-Lactate + NAD+ <=> Pyruvate + NADH + H+ (R00703, EC 1.1.1.27). Catalysed by L-lactate dehydrogenase: 109835758.
- 6-Hydroxyhexanoic acid <=> Adipate semialdehyde. 6-Hydroxyhexanoic acid + NADP+ <=> Adipate semialdehyde + NADPH + H+ (R05231, EC 1.1.1.2). Catalysed by alcohol dehydrogenase (NADP+): 109822145, 109822147, 109824216, 109829365, 109830030, 109836616, 109838218, 109839990, 109842773, 109843500.
- LL-2,6-Diaminoheptanedioate <=> meso-2,6-Diaminoheptanedioate (R02735, EC 5.1.1.7). Catalysed by diaminopimelate epimerase: 109819887.
- meso-2,6-Diaminoheptanedioate <=> L-Lysine. meso-2,6-Diaminoheptanedioate <=> L-Lysine + CO2 (R00451, EC 4.1.1.20). Catalysed by diaminopimelate decarboxylase: 109833793.
- 3-Hydroxy-3-(4-methylpent-3-en-1-yl)glutaryl-CoA <=> 7-Methyl-3-oxo-6-octenoyl-CoA. 3-Hydroxy-3-(4-methylpent-3-en-1-yl)glutaryl-CoA <=> 7-Methyl-3-oxo-6-octenoyl-CoA + Acetate (R08090, EC 4.1.3.4). Catalysed by hydroxymethylglutaryl-CoA lyase: 109819578, 109827888, 109831702.
- (2E)-5-Methylhexa-2,4-dienoyl-CoA <=> 3-Hydroxy-5-methylhex-4-enoyl-CoA. (2E)-5-Methylhexa-2,4-dienoyl-CoA + H2O <=> 3-Hydroxy-5-methylhex-4-enoyl-CoA (R08093, EC 4.2.1.17). Catalysed by enoyl-CoA hydratase: 109850576.
- O-Phospho-L-serine <=> 3-Phosphonooxypyruvate. O-Phospho-L-serine + 2-Oxoglutarate <=> 3-Phosphonooxypyruvate + L-Glutamate (R04173, EC 2.6.1.52). Catalysed by phosphoserine aminotransferase: 109843911.
- 2,3,4,5-Tetrahydrodipicolinate <=> (2S,4S)-4-Hydroxy-2,3,4,5-tetrahydrodipicolinate. 2,3,4,5-Tetrahydrodipicolinate + NAD+ + H2O <=> (2S,4S)-4-Hydroxy-2,3,4,5-tetrahydrodipicolinate + NADH + H+ (R04198, EC 1.17.1.8). Catalysed by 4-hydroxy-tetrahydrodipicolinate reductase: 109836869.
- 2,3,4,5-Tetrahydrodipicolinate <=> (2S,4S)-4-Hydroxy-2,3,4,5-tetrahydrodipicolinate. 2,3,4,5-Tetrahydrodipicolinate + NADP+ + H2O <=> (2S,4S)-4-Hydroxy-2,3,4,5-tetrahydrodipicolinate + NADPH + H+ (R04199, EC 1.17.1.8). Catalysed by 4-hydroxy-tetrahydrodipicolinate reductase: 109836869.
- Chloroacetaldehyde <=> Chloroacetic acid. Chloroacetaldehyde + NAD+ + H2O <=> Chloroacetic acid + NADH + H+ (R05286, EC 1.2.1.3). Catalysed by aldehyde dehydrogenase (NAD+): 109823674, 109830308, 109830441, 109839548, 109839572, 109840303, 109840712.
- trans-3-Chloro-2-propene-1-ol <=> trans-3-Chloroallyl aldehyde. trans-3-Chloro-2-propene-1-ol + NAD+ <=> trans-3-Chloroallyl aldehyde + NADH + H+ (R05233, EC 1.1.1.1). Catalysed by alcohol dehydrogenase: 109838421, 109849168; S-(hydroxymethyl)glutathione dehydrogenase / alcohol dehydrogenase: 109833970, 109848448.
- trans-3-Chloroallyl aldehyde <=> trans-3-Chloroacrylic acid. trans-3-Chloroallyl aldehyde + H2O <=> trans-3-Chloroacrylic acid + 2 H+ (R05237, EC 1.2.1.3). Catalysed by aldehyde dehydrogenase (NAD+): 109823674, 109830308, 109830441, 109839548, 109839572, 109840303, 109840712.
- cis-3-Chloro-2-propene-1-ol <=> cis-3-Chloroallyl aldehyde. cis-3-Chloro-2-propene-1-ol + NAD+ <=> cis-3-Chloroallyl aldehyde + NADH + H+ (R05234, EC 1.1.1.1). Catalysed by alcohol dehydrogenase: 109838421, 109849168; S-(hydroxymethyl)glutathione dehydrogenase / alcohol dehydrogenase: 109833970, 109848448.
- cis-3-Chloroallyl aldehyde <=> cis-3-Chloroacrylic acid. cis-3-Chloroallyl aldehyde + H2O <=> cis-3-Chloroacrylic acid + 2 H+ (R05238, EC 1.2.1.3). Catalysed by aldehyde dehydrogenase (NAD+): 109823674, 109830308, 109830441, 109839548, 109839572, 109840303, 109840712.
- 1-Hydroxymethylnaphthalene <=> 1-Naphthaldehyde. 1-Hydroxymethylnaphthalene + NAD+ <=> 1-Naphthaldehyde + NADH + H+ (R06917, EC 1.1.1.1). Catalysed by alcohol dehydrogenase: 109838421, 109849168; S-(hydroxymethyl)glutathione dehydrogenase / alcohol dehydrogenase: 109833970, 109848448.
- (2-Naphthyl)methanol <=> 2-Naphthaldehyde. (2-Naphthyl)methanol + NAD+ <=> 2-Naphthaldehyde + NADH + H+ (R06927, EC 1.1.1.1). Catalysed by alcohol dehydrogenase: 109838421, 109849168; S-(hydroxymethyl)glutathione dehydrogenase / alcohol dehydrogenase: 109833970, 109848448.
- 2-Phenylacetamide <=> Phenylacetic acid. 2-Phenylacetamide + H2O <=> Phenylacetic acid + Ammonia (R02540, EC 3.5.1.4). Catalysed by amidase: 109826950, 109849382.
- Benzamide <=> Benzoate. Benzamide + H2O <=> Benzoate + Ammonia (R05590, EC 3.5.1.4). Catalysed by amidase: 109826950, 109849382.
- (R)-Lactate <=> Methylglyoxal. (R)-Lactate <=> Methylglyoxal + H2O (R09796, EC 4.2.1.130). Catalysed by D-lactate dehydratase: 109836333, 109836334.

## Other genes on the map
- 109829020: probable isoprenylcysteine alpha-carbonyl methylesterase ICMEL1 [K15889; EC 3.1.1.-]

## Modules complete in this genome
- Pentose phosphate pathway (Pentose phosphate cycle) (M00004)
- Pentose phosphate pathway, oxidative phase, glucose-6P => ribulose-5P (M00006)
- Pentose phosphate pathway, non-oxidative phase, fructose-6P => ribose-5P (M00007)
- C4-dicarboxylic acid cycle, phosphoenolpyruvate carboxykinase type (M00170)
- C4-dicarboxylic acid cycle, NAD - malic enzyme type (M00171)
- C4-dicarboxylic acid cycle, NADP - malic enzyme type (M00172)
- CAM (Crassulacean acid metabolism), dark (M00168)
- Reductive pentose phosphate cycle (Calvin cycle) (M00165)
- CAM (Crassulacean acid metabolism), light (M00169)
